Benzoate degradation - Enterobacter sp. E20
KEGG pathway enx00362
Organism: Enterobacter sp. E20 (Prokaryotes > Bacteria > Enterobacteria > Enterobacter)
Derived from the reference map by orthology, which does not show that the pathway is active here.
Only part of this genome's gene assignments is listed here.
Class: Metabolism > Xenobiotics biodegradation and metabolism

Reactions
  3-Oxoadipyl-CoA => Succinyl-CoA + Acetyl-CoA. Succinyl-CoA + Acetyl-CoA <=> CoA + 3-Oxoadipyl-CoA (R00829, EC 2.3.1.16). Catalysed by acetyl-CoA acyltransferase: fadI (NI40_015840), fadA (NI40_021185).
  3-Hydroxypimeloyl-CoA => 3-Oxopimeloyl-CoA. 3-Hydroxypimeloyl-CoA + NAD+ <=> 3-Oxopimeloyl-CoA + NADH + H+ (R05305, EC 1.1.1.35). Catalysed by 3-hydroxyacyl-CoA dehydrogenase / enoyl-CoA hydratase / 3-hydroxybutyryl-CoA epimerase: fadJ (NI40_015835); 3-hydroxyacyl-CoA dehydrogenase / enoyl-CoA hydratase / 3-hydroxybutyryl-CoA epimerase / enoyl-CoA isomerase: fadB (NI40_021180).
  3-Oxopimeloyl-CoA => Glutaryl-CoA. 3-Oxopimeloyl-CoA + CoA <=> Glutaryl-CoA + Acetyl-CoA (R05586, EC 2.3.1.16). Catalysed by acetyl-CoA acyltransferase: fadI, fadA.
  Crotonoyl-CoA => (S)-3-Hydroxybutanoyl-CoA. (S)-3-Hydroxybutanoyl-CoA <=> Crotonoyl-CoA + H2O (R03026, EC 4.2.1.17). Catalysed by enoyl-CoA hydratase: NI40_010455; 3-hydroxyacyl-CoA dehydrogenase / enoyl-CoA hydratase / 3-hydroxybutyryl-CoA epimerase: fadJ; 3-hydroxyacyl-CoA dehydrogenase / enoyl-CoA hydratase / 3-hydroxybutyryl-CoA epimerase / enoyl-CoA isomerase: fadB.
  Acetoacetyl-CoA => Acetyl-CoA. 2 Acetyl-CoA <=> CoA + Acetoacetyl-CoA (R00238, EC 2.3.1.16, 2.3.1.9). Catalysed by acetyl-CoA C-acetyltransferase: NI40_009335, NI40_018000; acetyl-CoA acyltransferase: fadI, fadA.
